Microbial metabolism in diverse environments - Pseudomonas chlororaphis subsp. piscium (part 1 of 3)
KEGG pathway pchp01120
Organism: Pseudomonas chlororaphis subsp. piscium (Prokaryotes > Bacteria > other Gammaproteobacteria > Pseudomonas)
Projected from a reference pathway through KEGG orthologs, so not all of it need apply to this organism.
Only part of this genome's gene assignments is listed here.
Class: Pathway map

[Pentose phosphate pathway (Pentose phosphate cycle) (module M00004, complete in this genome)]
1) beta-D-Glucose 6-phosphate <=> D-Glucono-1,5-lactone 6-phosphate. beta-D-Glucose 6-phosphate + NADP+ <=> D-Glucono-1,5-lactone 6-phosphate + NADPH + H+ (R02736, EC 1.1.1.363, 1.1.1.49). Catalysed by glucose-6-phosphate 1-dehydrogenase: C4K32_4796. Alternatively: beta-D-Glucose 6-phosphate + NAD+ <=> D-Glucono-1,5-lactone 6-phosphate + NADH + H+ (R10907, EC 1.1.1.363). Catalysed by glucose-6-phosphate 1-dehydrogenase: C4K32_4796.
2) D-Glucono-1,5-lactone 6-phosphate <=> 6-Phospho-D-gluconate. D-Glucono-1,5-lactone 6-phosphate + H2O <=> 6-Phospho-D-gluconate (R02035, EC 3.1.1.31). Catalysed by 6-phosphogluconolactonase: C4K32_4795; 6-phosphogluconolactonase: C4K32_2826.
3) 6-Phospho-D-gluconate <=> D-Ribulose 5-phosphate. 6-Phospho-D-gluconate + NADP+ <=> D-Ribulose 5-phosphate + CO2 + NADPH + H+ (R01528, EC 1.1.1.44). Catalysed by 6-phosphogluconate dehydrogenase: C4K32_2975. Alternatively: 6-Phospho-D-gluconate + NAD+ <=> D-Ribulose 5-phosphate + CO2 + NADH + H+ (R10221, EC 1.1.1.343). Catalysed by 6-phosphogluconate dehydrogenase: C4K32_2975.
4) D-Ribulose 5-phosphate <=> D-Xylulose 5-phosphate (R01529, EC 5.1.3.1). Catalysed by ribulose-phosphate 3-epimerase: C4K32_5687.
5) From the product of step 3: D-Ribulose 5-phosphate <=> D-Ribose 5-phosphate. D-Ribose 5-phosphate <=> D-Ribulose 5-phosphate (R01056, EC 5.3.1.6). Catalysed by ribose 5-phosphate isomerase A: C4K32_5978; ribose 5-phosphate isomerase B: C4K32_3779.
6) D-Ribose 5-phosphate + D-Xylulose 5-phosphate <=> Sedoheptulose 7-phosphate + D-Glyceraldehyde 3-phosphate. Sedoheptulose 7-phosphate + D-Glyceraldehyde 3-phosphate <=> D-Ribose 5-phosphate + D-Xylulose 5-phosphate (R01641, EC 2.2.1.1). Catalysed by transketolase: C4K32_5866.
7) Sedoheptulose 7-phosphate + D-Glyceraldehyde 3-phosphate <=> D-Erythrose 4-phosphate + D-Fructose 6-phosphate (R08575, EC 2.2.1.2). Catalysed by transaldolase: C4K32_2069.
8) D-Erythrose 4-phosphate + D-Xylulose 5-phosphate <=> D-Fructose 6-phosphate + D-Glyceraldehyde 3-phosphate. D-Fructose 6-phosphate + D-Glyceraldehyde 3-phosphate <=> D-Erythrose 4-phosphate + D-Xylulose 5-phosphate (R01067, EC 2.2.1.1). Catalysed by transketolase: C4K32_5866.
9) D-Fructose 6-phosphate <=> alpha-D-Glucose 6-phosphate. alpha-D-Glucose 6-phosphate <=> D-Fructose 6-phosphate (R13199, EC 5.3.1.9). Catalysed by glucose-6-phosphate isomerase: C4K32_5351.
10) alpha-D-Glucose 6-phosphate <=> beta-D-Glucose 6-phosphate (R02739, EC 5.1.3.15, 5.3.1.9). Catalysed by glucose-6-phosphate 1-epimerase: C4K32_6203; glucose-6-phosphate isomerase: C4K32_5351.

[Lysine degradation, bacteria, L-lysine => glutarate => succinate/acetyl-CoA (module M00957, complete in this genome)]
1) L-Lysine <=> 5-Aminopentanamide. L-Lysine + Oxygen <=> 5-Aminopentanamide + CO2 + H2O (R00449, EC 1.13.12.2). Catalysed by lysine 2-monooxygenase: C4K32_5760.
2) 5-Aminopentanamide <=> 5-Aminopentanoate. 5-Aminopentanamide + H2O <=> 5-Aminopentanoate + Ammonia (R02273, EC 3.5.1.30). Catalysed by 5-aminopentanamidase: C4K32_5761.
3) 5-Aminopentanoate <=> 5-Oxopentanoate. 5-Aminopentanoate + 2-Oxoglutarate <=> 5-Oxopentanoate + L-Glutamate (R02274, EC 2.6.1.48). Catalysed by 4-aminobutyrate aminotransferase / (S)-3-amino-2-methylpropionate transaminase / 5-aminovalerate transaminase: C4K32_4995; 5-aminovalerate/4-aminobutyrate aminotransferase: C4K32_0207.
4) 5-Oxopentanoate <=> Glutarate. 5-Oxopentanoate + NAD+ + H2O <=> Glutarate + NADH + H+ (R02401, EC 1.2.1.20). Catalysed by succinate-semialdehyde dehydrogenase / glutarate-semialdehyde dehydrogenase: C4K32_0206.
5) Glutarate + 2-Oxoglutarate <=> (S)-2-Hydroxyglutarate + Succinate. Reaction R12216.
6) (S)-2-Hydroxyglutarate <=> 2-Oxoglutarate. (S)-2-Hydroxyglutarate + Quinone <=> 2-Oxoglutarate + Hydroquinone (R12217, EC 1.1.5.13). Catalysed by (S)-2-hydroxyglutarate dehydrogenase: C4K32_2848.
7) From the product of step 4: Glutarate <=> Glutaryl-CoA. Glutarate + Succinyl-CoA <=> Glutaryl-CoA + Succinate (R13035, EC 2.8.3.-). Catalysed by glutaryl-CoA transferase: C4K32_0120.
8) Glutaryl-CoA <=> Crotonoyl-CoA. Glutaryl-CoA + Electron-transferring flavoprotein <=> Crotonoyl-CoA + Reduced electron-transferring flavoprotein + CO2 (R02488, EC 1.3.8.6). Catalysed by glutaryl-CoA dehydrogenase: C4K32_0119.
9) Crotonoyl-CoA <=> (S)-3-Hydroxybutanoyl-CoA. (S)-3-Hydroxybutanoyl-CoA <=> Crotonoyl-CoA + H2O (R03026, EC 4.2.1.17). Catalysed by enoyl-CoA hydratase: C4K32_0393, C4K32_2993, C4K32_3072; 3-hydroxyacyl-CoA dehydrogenase / enoyl-CoA hydratase / 3-hydroxybutyryl-CoA epimerase: C4K32_1921; 3-hydroxyacyl-CoA dehydrogenase / enoyl-CoA hydratase / 3-hydroxybutyryl-CoA epimerase / enoyl-CoA isomerase: C4K32_2036.
10) (S)-3-Hydroxybutanoyl-CoA <=> Acetoacetyl-CoA. (S)-3-Hydroxybutanoyl-CoA + NAD+ <=> Acetoacetyl-CoA + NADH + H+ (R01975, EC 1.1.1.35). Catalysed by 3-hydroxyacyl-CoA dehydrogenase / enoyl-CoA hydratase / 3-hydroxybutyryl-CoA epimerase: C4K32_1921; 3-hydroxyacyl-CoA dehydrogenase / enoyl-CoA hydratase / 3-hydroxybutyryl-CoA epimerase / enoyl-CoA isomerase: C4K32_2036; 3-hydroxyacyl-CoA dehydrogenase: C4K32_3133.
11) Acetoacetyl-CoA <=> Acetyl-CoA. 2 Acetyl-CoA <=> CoA + Acetoacetyl-CoA (R00238, EC 2.3.1.9). Catalysed by acetyl-CoA C-acetyltransferase: C4K32_0763, C4K32_1920, C4K32_2305, C4K32_3070, C4K32_3364, C4K32_5354.

[Benzoate degradation, benzoate => catechol / methylbenzoate => methylcatechol (module M00551, complete in this genome)]
1) Benzoate <=> (1R,6S)-1,6-Dihydroxycyclohexa-2,4-diene-1-carboxylate. Benzoate + NADH + H+ + Oxygen <=> (1R,6S)-1,6-Dihydroxycyclohexa-2,4-diene-1-carboxylate + NAD+ (R05621, EC 1.14.12.10). Catalysed by benzoate/toluate 1,2-dioxygenase subunit alpha: C4K32_4173; benzoate/toluate 1,2-dioxygenase subunit beta: C4K32_4172; benzoate/toluate 1,2-dioxygenase reductase component: C4K32_4171.
2) (1R,6S)-1,6-Dihydroxycyclohexa-2,4-diene-1-carboxylate <=> Catechol. (1R,6S)-1,6-Dihydroxycyclohexa-2,4-diene-1-carboxylate + NAD+ <=> Catechol + NADH + CO2 + H+ (R00813, EC 1.3.1.25). Catalysed by dihydroxycyclohexadiene carboxylate dehydrogenase: C4K32_4170.
3) New starting compound: Toluate <=> cis-1,2-Dihydroxy-4-methylcyclohexa-3,5-diene-1-carboxylate. Toluate + Oxygen + NADH + H+ <=> cis-1,2-Dihydroxy-4-methylcyclohexa-3,5-diene-1-carboxylate + NAD+ (R05290, EC 1.14.12.-). Catalysed by benzoate/toluate 1,2-dioxygenase subunit alpha: C4K32_4173; benzoate/toluate 1,2-dioxygenase subunit beta: C4K32_4172; benzoate/toluate 1,2-dioxygenase reductase component: C4K32_4171.
4) cis-1,2-Dihydroxy-4-methylcyclohexa-3,5-diene-1-carboxylate <=> 4-Methylcatechol. cis-1,2-Dihydroxy-4-methylcyclohexa-3,5-diene-1-carboxylate + NAD+ <=> 4-Methylcatechol + CO2 + NADH + H+ (R05292, EC 1.3.1.67). Catalysed by dihydroxycyclohexadiene carboxylate dehydrogenase: C4K32_4170.
5) New starting compound: o-Toluate <=> 1,2-Dihydroxy-6-methylcyclohexa-3,5-dienecarboxylate. o-Toluate + Oxygen + NADH + H+ <=> 1,2-Dihydroxy-6-methylcyclohexa-3,5-dienecarboxylate + NAD+ (R05428, EC 1.14.12.-). Catalysed by benzoate/toluate 1,2-dioxygenase subunit alpha: C4K32_4173; benzoate/toluate 1,2-dioxygenase subunit beta: C4K32_4172; benzoate/toluate 1,2-dioxygenase reductase component: C4K32_4171.
6) 1,2-Dihydroxy-6-methylcyclohexa-3,5-dienecarboxylate <=> 2,3-Dihydroxytoluene. 1,2-Dihydroxy-6-methylcyclohexa-3,5-dienecarboxylate + NAD+ <=> 2,3-Dihydroxytoluene + NADH + CO2 + H+ (R05314, EC 1.3.1.68). Catalysed by dihydroxycyclohexadiene carboxylate dehydrogenase: C4K32_4170.
7) New starting compound: m-Methylbenzoate <=> 1,6-Dihydroxy-5-methylcyclohexa-2,4-dienecarboxylate. m-Methylbenzoate + NADH + Oxygen + H+ <=> 1,6-Dihydroxy-5-methylcyclohexa-2,4-dienecarboxylate + NAD+ (R05665, EC 1.14.12.-). Catalysed by benzoate/toluate 1,2-dioxygenase subunit alpha: C4K32_4173; benzoate/toluate 1,2-dioxygenase subunit beta: C4K32_4172; benzoate/toluate 1,2-dioxygenase reductase component: C4K32_4171.
8) 1,6-Dihydroxy-5-methylcyclohexa-2,4-dienecarboxylate <=> 2,3-Dihydroxytoluene. 1,6-Dihydroxy-5-methylcyclohexa-2,4-dienecarboxylate + NAD+ <=> 2,3-Dihydroxytoluene + CO2 + NADH + H+ (R05309, EC 1.3.1.-). Catalysed by dihydroxycyclohexadiene carboxylate dehydrogenase: C4K32_4170.

[Methylcitrate cycle (module M00982, complete in this genome)]
1) Oxaloacetate + Propanoyl-CoA <=> 2-Methylcitrate. 2-Methylcitrate + CoA <=> Propanoyl-CoA + Oxaloacetate + H2O (R00931, EC 2.3.3.5). Catalysed by 2-methylcitrate synthase: C4K32_1952.
2) 2-Methylcitrate <=> 2-Methyl-trans-aconitate. 2-Methylcitrate <=> 2-Methyl-trans-aconitate + H2O (R11263, EC 4.2.1.117). Catalysed by 2-methylcitrate dehydratase (2-methyl-trans-aconitate forming): C4K32_1953.
3) 2-Methyl-trans-aconitate <=> (Z)-But-2-ene-1,2,3-tricarboxylate (R11264, EC 5.3.3.-). Catalysed by 2-methylaconitate isomerase: C4K32_1954.
Alternative to steps 2-3: 2-Methylcitrate <=> (Z)-But-2-ene-1,2,3-tricarboxylate. 2-Methylcitrate <=> (Z)-But-2-ene-1,2,3-tricarboxylate + H2O (R04424, EC 4.2.1.79). Catalysed by 2-methylcitrate dehydratase: C4K32_1955.
4) (Z)-But-2-ene-1,2,3-tricarboxylate <=> (2S,3R)-3-Hydroxybutane-1,2,3-tricarboxylate. (2S,3R)-3-Hydroxybutane-1,2,3-tricarboxylate <=> (Z)-But-2-ene-1,2,3-tricarboxylate + H2O (R04425, EC 4.2.1.99). Catalysed by aconitate hydratase 2 / 2-methylisocitrate dehydratase: C4K32_2585; aconitate hydratase A / 2-methylisocitrate dehydratase: C4K32_2023.
5) (2S,3R)-3-Hydroxybutane-1,2,3-tricarboxylate <=> Succinate. (2S,3R)-3-Hydroxybutane-1,2,3-tricarboxylate <=> Pyruvate + Succinate (R00409, EC 4.1.3.30). Catalysed by isocitrate/methylisocitrate lyase: C4K32_3984; methylisocitrate lyase: C4K32_1950.
6) Succinate <=> Fumarate. Quinone + Succinate <=> Hydroquinone + Fumarate (R02164, EC 1.3.5.1). Catalysed by succinate dehydrogenase flavoprotein subunit: C4K32_1796; succinate dehydrogenase iron-sulfur subunit: C4K32_1797; succinate dehydrogenase cytochrome b subunit: C4K32_1794; succinate dehydrogenase membrane anchor subunit: C4K32_1795.
7) Fumarate <=> (S)-Malate. (S)-Malate <=> Fumarate + H2O (R01082, EC 4.2.1.2). Catalysed by fumarate hydratase, class I: C4K32_4906; fumarate hydratase, class II: C4K32_0991, C4K32_4507.
8) (S)-Malate <=> Oxaloacetate. (S)-Malate + Quinone <=> Oxaloacetate + Hydroquinone (R00361, EC 1.1.5.4). Catalysed by malate dehydrogenase (quinone): C4K32_3949, C4K32_5207.

[Entner-Doudoroff pathway, glucose-6P => glyceraldehyde-3P + pyruvate (module M00008, complete in this genome)]
1) beta-D-Glucose 6-phosphate <=> D-Glucono-1,5-lactone 6-phosphate. Reaction R02736 (C4K32_4796), as in step 1 of module M00004.
2) D-Glucono-1,5-lactone 6-phosphate <=> 6-Phospho-D-gluconate. Reaction R02035 (C4K32_4795, C4K32_2826), as in step 2 of module M00004.
3) 6-Phospho-D-gluconate <=> 2-Dehydro-3-deoxy-6-phospho-D-gluconate. 6-Phospho-D-gluconate <=> 2-Dehydro-3-deoxy-6-phospho-D-gluconate + H2O (R02036, EC 4.2.1.12). Catalysed by phosphogluconate dehydratase: C4K32_4809.
4) 2-Dehydro-3-deoxy-6-phospho-D-gluconate <=> D-Glyceraldehyde 3-phosphate + Pyruvate (R05605, EC 4.1.2.14). Catalysed by 2-dehydro-3-deoxyphosphogluconate aldolase / (4S)-4-hydroxy-2-oxoglutarate aldolase: C4K32_4794.

[Assimilatory sulfate reduction, sulfate => H2S (module M00176, complete in this genome)]
1) Sulfate <=> Adenylyl sulfate. ATP + Sulfate <=> Diphosphate + Adenylyl sulfate (R00529, EC 2.7.7.4). Catalysed by bifunctional enzyme CysN/CysC: C4K32_1018; sulfate adenylyltransferase subunit 2: C4K32_1017.
2) Adenylyl sulfate <=> 3'-Phosphoadenylyl sulfate. ATP + Adenylyl sulfate <=> ADP + 3'-Phosphoadenylyl sulfate (R00509, EC 2.7.1.25). Catalysed by adenylylsulfate kinase: C4K32_0167; bifunctional enzyme CysN/CysC: C4K32_1018.
3) 3'-Phosphoadenylyl sulfate <=> Sulfite. Thioredoxin + 3'-Phosphoadenylyl sulfate <=> Thioredoxin disulfide + Sulfite + Adenosine 3',5'-bisphosphate (R02021, EC 1.8.4.8). Catalysed by phosphoadenosine phosphosulfate reductase: C4K32_1943.
4) Sulfite <=> Hydrogen sulfide. Hydrogen sulfide + 3 NADP+ + 3 H2O <=> Sulfite + 3 NADPH + 3 H+ (R00858, EC 1.8.1.2). Catalysed by sulfite reductase (NADPH) flavoprotein alpha-component: C4K32_0941.

[Catechol ortho-cleavage, catechol => 3-oxoadipate (module M00568, complete in this genome)]
1) Catechol <=> cis,cis-Muconate. Catechol + Oxygen <=> cis,cis-Muconate (R00817, EC 1.13.11.1). Catalysed by catechol 1,2-dioxygenase: C4K32_4175.
2) cis,cis-Muconate <=> (S)-5-Oxo-2,5-dihydrofuran-2-acetate (R06989, EC 5.5.1.1). Catalysed by muconate cycloisomerase: C4K32_4177.
3) (S)-5-Oxo-2,5-dihydrofuran-2-acetate <=> 2-Oxo-2,3-dihydrofuran-5-acetate (R06990, EC 5.3.3.4). Catalysed by muconolactone D-isomerase: C4K32_4176.
4) 2-Oxo-2,3-dihydrofuran-5-acetate <=> 3-Oxoadipate. 2-Oxo-2,3-dihydrofuran-5-acetate + H2O <=> 3-Oxoadipate (R02991, EC 3.1.1.24). Catalysed by 3-oxoadipate enol-lactonase: C4K32_1418.

[Assimilatory nitrate reduction, nitrate => ammonia (module M00531, complete in this genome)]
1) Nitrate <=> Nitrite. Nitrite + Acceptor + H2O <=> Nitrate + Reduced acceptor (R00798, EC 1.7.99.-). Catalysed by nitrate reductase / nitrite oxidoreductase, alpha subunit: C4K32_3566; nitrate reductase / nitrite oxidoreductase, beta subunit: C4K32_3565; assimilatory nitrate reductase catalytic subunit: C4K32_1967; nitrate reductase gamma subunit: C4K32_3563.
2) Nitrite <=> Ammonia. Ammonia + 3 NAD+ + 2 H2O <=> Nitrite + 3 NADH + 3 H+ (R00787, EC 1.7.1.15, 1.7.1.4). Catalysed by nitrite reductase (NADH) large subunit: C4K32_3254; nitrite reductase (NADH) small subunit: C4K32_3253; nitrite reductase [NAD(P)H] small subunit: C4K32_1968; nitrite reductase [NAD(P)H] large subunit: C4K32_1969. Alternatively: Ammonia + 3 NADP+ + 2 H2O <=> Nitrite + 3 NADPH + 3 H+ (R00789, EC 1.7.1.4). Catalysed by nitrite reductase [NAD(P)H] small subunit: C4K32_1968; nitrite reductase [NAD(P)H] large subunit: C4K32_1969.

[Anthranilate degradation, anthranilate => catechol (module M00637, complete in this genome)]
1) Anthranilate <=> Catechol. Anthranilate + Oxygen + NADH + H+ <=> Catechol + Ammonia + CO2 + NAD+ (R00823, EC 1.14.12.1). Catalysed by anthranilate 1,2-dioxygenase (deaminating, decarboxylating) large subunit: C4K32_0817; anthranilate 1,2-dioxygenase (deaminating, decarboxylating) small subunit: C4K32_0816; anthranilate 1,2-dioxygenase reductase component: C4K32_0815. Alternatively: Anthranilate + Oxygen + NADPH + H+ <=> Catechol + Ammonia + CO2 + NADP+ (R00825, EC 1.14.12.1). Catalysed by anthranilate 1,2-dioxygenase (deaminating, decarboxylating) large subunit: C4K32_0817; anthranilate 1,2-dioxygenase (deaminating, decarboxylating) small subunit: C4K32_0816; anthranilate 1,2-dioxygenase reductase component: C4K32_0815.

[Reductive pentose phosphate cycle (Calvin cycle) (module M00165, partly present)]
1) CO2 + D-Ribulose 1,5-bisphosphate <=> 3-Phospho-D-glycerate. Reaction R00024.
2) 3-Phospho-D-glycerate <=> 3-Phospho-D-glyceroyl phosphate. ATP + 3-Phospho-D-glycerate <=> ADP + 3-Phospho-D-glyceroyl phosphate (R01512, EC 2.7.2.3). Catalysed by phosphoglycerate kinase: C4K32_5864.
3) 3-Phospho-D-glyceroyl phosphate <=> D-Glyceraldehyde 3-phosphate. D-Glyceraldehyde 3-phosphate + Orthophosphate + NAD+ <=> 3-Phospho-D-glyceroyl phosphate + NADH + H+ (R01061, EC 1.2.1.12). Catalysed by glyceraldehyde 3-phosphate dehydrogenase (phosphorylating): C4K32_2050, C4K32_4810.
4) D-Glyceraldehyde 3-phosphate <=> Glycerone phosphate (R01015, EC 5.3.1.1). Catalysed by triosephosphate isomerase (TIM): C4K32_0885.
5) D-Glyceraldehyde 3-phosphate + Glycerone phosphate <=> D-Fructose 1,6-bisphosphate. D-Fructose 1,6-bisphosphate <=> Glycerone phosphate + D-Glyceraldehyde 3-phosphate (R01068, EC 4.1.2.13). Catalysed by fructose-bisphosphate aldolase, class II: C4K32_5861.
6) D-Fructose 1,6-bisphosphate <=> D-Fructose 6-phosphate. D-Fructose 1,6-bisphosphate + H2O <=> D-Fructose 6-phosphate + Orthophosphate (R00762, EC 3.1.3.11). Catalysed by fructose-1,6-bisphosphatase I: C4K32_0405.
7) D-Fructose 6-phosphate + D-Glyceraldehyde 3-phosphate <=> D-Erythrose 4-phosphate + D-Xylulose 5-phosphate. Reaction R01067 (C4K32_5866), as in step 8 of module M00004.
8) D-Erythrose 4-phosphate + Glycerone phosphate <=> Sedoheptulose 1,7-bisphosphate. Sedoheptulose 1,7-bisphosphate <=> Glycerone phosphate + D-Erythrose 4-phosphate (R01829, EC 4.1.2.13). Catalysed by fructose-bisphosphate aldolase, class II: C4K32_5861.
9) From the product of step 7: D-Erythrose 4-phosphate + D-Fructose 6-phosphate <=> Sedoheptulose 7-phosphate + D-Glyceraldehyde 3-phosphate. Reaction R08575 (C4K32_2069), as in step 7 of module M00004.
10) From the product of step 8: Sedoheptulose 1,7-bisphosphate <=> Sedoheptulose 7-phosphate. Reaction R01845.
11) Sedoheptulose 7-phosphate + D-Glyceraldehyde 3-phosphate <=> D-Ribose 5-phosphate + D-Xylulose 5-phosphate. Reaction R01641 (C4K32_5866), as in step 6 of module M00004.
12) D-Ribose 5-phosphate <=> D-Ribulose 5-phosphate. Reaction R01056 (C4K32_5978, C4K32_3779), as in step 5 of module M00004.
13) From the product of step 11: D-Xylulose 5-phosphate <=> D-Ribulose 5-phosphate. Reaction R01529 (C4K32_5687), as in step 4 of module M00004.
14) D-Ribulose 5-phosphate <=> D-Ribulose 1,5-bisphosphate. Reaction R01523.

[Reductive citrate cycle (Arnon-Buchanan cycle) (module M00173, partly present)]
1) Acetyl-CoA <=> Pyruvate. Reaction R01196 or R10866.
2) Pyruvate <=> Phosphoenolpyruvate. ATP + Pyruvate + H2O <=> AMP + Phosphoenolpyruvate + Orthophosphate (R00199, EC 2.7.9.2). Catalysed by pyruvate, water dikinase: C4K32_1958.
3) Phosphoenolpyruvate <=> Oxaloacetate. Orthophosphate + Oxaloacetate <=> H2O + Phosphoenolpyruvate + CO2 (R00345, EC 4.1.1.31). Catalysed by phosphoenolpyruvate carboxylase: C4K32_1217.
Alternative to steps 2-3: Pyruvate <=> Oxaloacetate. ATP + Pyruvate + HCO3- <=> ADP + Orthophosphate + Oxaloacetate (R00344, EC 6.4.1.1). Catalysed by pyruvate carboxylase subunit A: C4K32_6228; pyruvate carboxylase subunit B: C4K32_6227.
4) Oxaloacetate <=> (S)-Malate. Reaction R00342.
5) (S)-Malate <=> Fumarate. Reaction R01082 (C4K32_4906, C4K32_0991, C4K32_4507), as in step 7 of module M00982.
6) Fumarate <=> Succinate. Reaction R02164 (C4K32_1796, C4K32_1797, C4K32_1794, C4K32_1795), as in step 6 of module M00982.
7) Succinate <=> Succinyl-CoA. ATP + Succinate + CoA <=> ADP + Orthophosphate + Succinyl-CoA (R00405, EC 6.2.1.5). Catalysed by succinyl-CoA synthetase alpha subunit: C4K32_1802; succinyl-CoA synthetase beta subunit: C4K32_1801.
8) Succinyl-CoA <=> 2-Oxoglutarate. Reaction R01197.
9) 2-Oxoglutarate <=> Isocitrate. Isocitrate + NADP+ <=> 2-Oxoglutarate + CO2 + NADPH + H+ (R00267, EC 1.1.1.42). Catalysed by isocitrate dehydrogenase: C4K32_3974, C4K32_3976.
10) Isocitrate <=> cis-Aconitate. Isocitrate <=> cis-Aconitate + H2O (R01900, EC 4.2.1.3). Catalysed by aconitate hydratase: C4K32_2023; aconitate hydratase 2 / 2-methylisocitrate dehydratase: C4K32_2585.
11) cis-Aconitate <=> Citrate. Citrate <=> cis-Aconitate + H2O (R01325, EC 4.2.1.3). Catalysed by aconitate hydratase: C4K32_2023; aconitate hydratase 2 / 2-methylisocitrate dehydratase: C4K32_2585.
12) Citrate <=> (3S)-Citryl-CoA. Reaction R01322.
13) (3S)-Citryl-CoA <=> Oxaloacetate + Acetyl-CoA. Reaction R00354.

[Phenylacetate degradation, phenylaxetate => acetyl-CoA/succinyl-CoA (module M00878, partly present)]
1) Phenylacetic acid <=> Phenylacetyl-CoA. ATP + Phenylacetic acid + CoA <=> AMP + Diphosphate + Phenylacetyl-CoA (R02539, EC 6.2.1.30). Catalysed by phenylacetate-CoA ligase: C4K32_2988.
2) Phenylacetyl-CoA <=> 2-(1,2-Epoxy-1,2-dihydrophenyl)acetyl-CoA. Phenylacetyl-CoA + Oxygen + NADPH + H+ <=> 2-(1,2-Epoxy-1,2-dihydrophenyl)acetyl-CoA + H2O + NADP+ (R09838, EC 1.14.13.149). Catalysed by ring-1,2-phenylacetyl-CoA epoxidase subunit PaaA: C4K32_2987; ring-1,2-phenylacetyl-CoA epoxidase subunit PaaB: C4K32_2986; ring-1,2-phenylacetyl-CoA epoxidase subunit PaaC: C4K32_2985; ring-1,2-phenylacetyl-CoA epoxidase subunit PaaD: C4K32_2984; ring-1,2-phenylacetyl-CoA epoxidase subunit PaaE: C4K32_2983.
3) 2-(1,2-Epoxy-1,2-dihydrophenyl)acetyl-CoA <=> 2-Oxepin-2(3H)-ylideneacetyl-CoA. Reaction R09837.
4) 2-Oxepin-2(3H)-ylideneacetyl-CoA <=> 3-Oxo-5,6-dehydrosuberyl-CoA semialdehyde. 2-Oxepin-2(3H)-ylideneacetyl-CoA + H2O <=> 3-Oxo-5,6-dehydrosuberyl-CoA semialdehyde (R09836, EC 3.3.2.12). Catalysed by oxepin-CoA hydrolase / 3-oxo-5,6-dehydrosuberyl-CoA semialdehyde dehydrogenase: C4K32_2979.
5) 3-Oxo-5,6-dehydrosuberyl-CoA semialdehyde <=> 3-Oxo-5,6-dehydrosuberyl-CoA. 3-Oxo-5,6-dehydrosuberyl-CoA semialdehyde + NADP+ + H2O <=> 3-Oxo-5,6-dehydrosuberyl-CoA + NADPH + H+ (R09820, EC 1.2.1.91). Catalysed by oxepin-CoA hydrolase / 3-oxo-5,6-dehydrosuberyl-CoA semialdehyde dehydrogenase: C4K32_2979.
6) 3-Oxo-5,6-dehydrosuberyl-CoA <=> 5-Carboxy-2-pentenoyl-CoA. Reaction R09839.
7) 5-Carboxy-2-pentenoyl-CoA <=> (3S)-3-Hydroxyadipyl-CoA. 5-Carboxy-2-pentenoyl-CoA + H2O <=> (3S)-3-Hydroxyadipyl-CoA (R06942, EC 4.2.1.17). Catalysed by enoyl-CoA hydratase: C4K32_0393, C4K32_2993, C4K32_3072; 3-hydroxyacyl-CoA dehydrogenase / enoyl-CoA hydratase / 3-hydroxybutyryl-CoA epimerase: C4K32_1921; 3-hydroxyacyl-CoA dehydrogenase / enoyl-CoA hydratase / 3-hydroxybutyryl-CoA epimerase / enoyl-CoA isomerase: C4K32_2036.
8) (3S)-3-Hydroxyadipyl-CoA <=> 3-Oxoadipyl-CoA. (3S)-3-Hydroxyadipyl-CoA + NAD+ <=> 3-Oxoadipyl-CoA + NADH + H+ (R06941, EC 1.1.1.157, 1.1.1.35). Catalysed by 3-hydroxybutyryl-CoA dehydrogenase: C4K32_0394, C4K32_0922, C4K32_2184, C4K32_2991; 3-hydroxyacyl-CoA dehydrogenase / enoyl-CoA hydratase / 3-hydroxybutyryl-CoA epimerase: C4K32_1921; 3-hydroxyacyl-CoA dehydrogenase / enoyl-CoA hydratase / 3-hydroxybutyryl-CoA epimerase / enoyl-CoA isomerase: C4K32_2036.
9) 3-Oxoadipyl-CoA <=> Succinyl-CoA. Reaction R00829.

[Lysine degradation, bacteria, L-lysine => D-lysine => succinate (module M00960, partly present)]
1) L-Lysine <=> D-Lysine (R00460, EC 5.1.1.10). Catalysed by amino-acid racemase: C4K32_2898.
2) D-Lysine <=> 6-Amino-2-oxohexanoate. Reaction R13034.
3) 6-Amino-2-oxohexanoate => Delta1-Piperideine-2-carboxylate. 6-Amino-2-oxohexanoate <=> Delta1-Piperideine-2-carboxylate + H2O (R04175). Non-enzymatic.
4) Delta1-Piperideine-2-carboxylate <=> L-Pipecolate. L-Pipecolate + NADP+ <=> Delta1-Piperideine-2-carboxylate + NADPH + H+ (R02203, EC 1.5.1.21). Catalysed by delta1-piperideine-2-carboxylate reductase: C4K32_2949.
5) L-Pipecolate <=> (S)-2,3,4,5-Tetrahydropyridine-2-carboxylate. (S)-2,3,4,5-Tetrahydropyridine-2-carboxylate <=> L-Pipecolate (R08414). Catalysed by L-pipecolate oxidase: C4K32_0609.
6) (S)-2,3,4,5-Tetrahydropyridine-2-carboxylate => L-2-Aminoadipate 6-semialdehyde. Reaction R02317.
7) L-2-Aminoadipate 6-semialdehyde <=> L-2-Aminoadipate (R13037). Catalysed by L-aminoadipate-semialdehyde dehydrogenase: C4K32_0608.
8) L-2-Aminoadipate <=> 2-Oxoadipate. L-2-Aminoadipate + 2-Oxoglutarate <=> 2-Oxoadipate + L-Glutamate (R01939, EC 2.6.1.39). Catalysed by 2-aminoadipate transaminase: C4K32_5096.
9) 2-Oxoadipate <=> (R)-2-Hydroxyglutarate. 2-Oxoadipate + Oxygen <=> (R)-2-Hydroxyglutarate + CO2 (R13011, EC 1.13.11.93). Catalysed by 2-oxoadipate dioxygenase/decarboxylase: C4K32_2210.
10) (R)-2-Hydroxyglutarate <=> 2-Oxoglutarate. Reaction R13036.
11) 2-Oxoglutarate <=> Succinate. Reaction R12216.

[Formaldehyde assimilation, serine pathway (module M00346, partly present)]
1) Glycine <=> L-Serine. 5,10-Methylenetetrahydrofolate + Glycine + H2O <=> Tetrahydrofolate + L-Serine (R00945, EC 2.1.2.1). Catalysed by glycine hydroxymethyltransferase: C4K32_3169.
2) L-Serine <=> Hydroxypyruvate. Reaction R00588.
3) Hydroxypyruvate <=> D-Glycerate. D-Glycerate + NAD+ <=> Hydroxypyruvate + NADH + H+ (R01388, EC 1.1.1.29, 1.1.1.81). Catalysed by glycerate dehydrogenase: C4K32_5194; glyoxylate/hydroxypyruvate/2-ketogluconate reductase: C4K32_1076; glyoxylate/hydroxypyruvate reductase: C4K32_4312.
